One subsystem of AGORA2 Streptococcus mutans NLML5, a genome-scale metabolic model of Streptococcus mutans NLML5, version 2.01: 12 reactions and 15 genes.

- D-Arabinonate ⇌ 2-Dehydro-3-deoxy-D-xylonate + H2O in the cytosol. D-Arabinonate hydro-lyase, encoded by WP_002287032.1 or WP_002262804.1.
- L-arabinitol + NADP+ ⇌ L-arabinose + H+ + NADPH in the cytosol. L-arabinitol:NADP oxidoreductase (EC 1.1.1.21), encoded by SMU70_RS08560. MetaNetX MNXR757.
- L-arabinose ⇌ L-Ribulose in the cytosol. L-arabinose isomerase (EC 5.3.1.4), encoded by SMU70_RS05220 or WP_002268411.1. MetaNetX MNXR5440.
- D-ribose ⇌ D-ribulose in the cytosol. D ribose aldose ketose isomerase, encoded by SMU70_RS00460. MetaNetX MNXR71594.
- phosphate + GDP-L-galactose ⇌ D-galactopyranose 1-phosphate + GDP + H+ in the cytosol. GDP-L-galactose phosphorylase, encoded by WP_002286378.1.
- gamma-D-Galactonolactone + H2O ⇌ D-Galactonate + H+ in the cytosol. D-Galactono-1,4-lactone hydroxyacylhydrolase, encoded by WP_002283822.1.
- ATP + D-Galacturonate ⇌ ADP + D-Galacturonate 1-phosphate in the cytosol. ATP:D-galacturonate 1-phosphotransferase, encoded by WP_002264340.1.
- D-glucuronate ⇌ D-Fructuronate in the cytosol. glucuronate isomerase (D-glucuronate) (EC 5.3.1.12), encoded by WP_002283674.1. MetaNetX MNXR2849.
- D-Galacturonate ⇌ D-Tagaturonate in the cytosol. glucuronate isomerase (D-galacturonate) (EC 5.3.1.12), encoded by WP_002283674.1. MetaNetX MNXR84894.
- L-Ribulose 5-phosphate ⇌ L-Xylulose 5-phosphate in the cytosol. L-ribulose-5-phosphate 3-epimerase (EC 5.1.3.22, 5.-.-.-), encoded by 857128.3.565_38.peg. MetaNetX MNXR5347.
- L-Ribulose 5-phosphate ⇌ D-xylulose 5-phosphate(2-) in the cytosol. L-ribulose-phosphate 4-epimerase (EC 5.1.3.4), encoded by SMU70_RS03605 or WP_002268455.1. MetaNetX MNXR4588.
- aldehydo-D-xylose ⇌ D-xylulose in the cytosol. xylose isomerase (EC 5.3.1.5), encoded by SMU70_RS00195 or WP_002262911.1. MetaNetX MNXR93714.

Subsystem: Pentose and glucuronate interconversions